# Nucleotide metabolism - Ilyobacter polytropus
KEGG pathway ipo01232
Organism: Ilyobacter polytropus (Prokaryotes > Bacteria > Fusobacteriota > Ilyobacter)
Derived from the reference map by orthology, which does not show that the pathway is active here.
Class: Pathway map

[Guanine ribonucleotide biosynthesis, IMP => GDP,GTP (module M00050, complete in this genome)]
1. IMP => Xanthosine 5'-phosphate. IMP + NAD+ + H2O <=> Xanthosine 5'-phosphate + NADH + H+ (R01130, EC 1.1.1.205). Catalysed by IMP dehydrogenase: Ilyop_2782.
2. Xanthosine 5'-phosphate => GMP. ATP + Xanthosine 5'-phosphate + Ammonia <=> AMP + Diphosphate + GMP (R01230, EC 6.3.5.2). Catalysed by GMP synthase (glutamine-hydrolysing): Ilyop_1919. Alternatively: ATP + Xanthosine 5'-phosphate + L-Glutamine + H2O <=> AMP + Diphosphate + GMP + L-Glutamate (R01231, EC 6.3.5.2). Catalysed by GMP synthase (glutamine-hydrolysing): Ilyop_1919.
3. GMP <=> GDP. ATP + GMP <=> ADP + GDP (R00332, EC 2.7.4.8). Catalysed by guanylate kinase: Ilyop_0183.
4. GDP <=> GTP. ATP + GDP <=> ADP + GTP (R00330, EC 2.7.4.6). Catalysed by nucleoside-diphosphate kinase: Ilyop_0679.

[Pyrimidine ribonucleotide biosynthesis, UMP => UDP/UTP,CDP/CTP (module M00052, complete in this genome)]
1. UMP <=> UDP. ATP + UMP <=> ADP + UDP (R00158, EC 2.7.4.22). Catalysed by uridylate kinase: Ilyop_1776.
2. UDP <=> UTP. ATP + UDP <=> ADP + UTP (R00156, EC 2.7.4.6). Catalysed by nucleoside-diphosphate kinase: Ilyop_0679.
3. UTP => CTP. ATP + UTP + Ammonia <=> ADP + Orthophosphate + CTP (R00571, EC 6.3.4.2). Catalysed by CTP synthase: Ilyop_0622. Alternatively: ATP + UTP + L-Glutamine + H2O <=> ADP + Orthophosphate + CTP + L-Glutamate (R00573, EC 6.3.4.2). Catalysed by CTP synthase: Ilyop_0622.
4. CTP <=> CDP. ATP + CDP <=> ADP + CTP (R00570, EC 2.7.4.6). Catalysed by nucleoside-diphosphate kinase: Ilyop_0679.

[Adenine ribonucleotide biosynthesis, IMP => ADP,ATP (module M00049, complete in this genome)]
1. IMP => N6-(1,2-Dicarboxyethyl)-AMP. GTP + IMP + L-Aspartate <=> GDP + Orthophosphate + N6-(1,2-Dicarboxyethyl)-AMP (R01135, EC 6.3.4.4). Catalysed by adenylosuccinate synthase: Ilyop_1375.
2. N6-(1,2-Dicarboxyethyl)-AMP => AMP. N6-(1,2-Dicarboxyethyl)-AMP <=> Fumarate + AMP (R01083, EC 4.3.2.2). Catalysed by adenylosuccinate lyase: Ilyop_0196.
3. AMP <=> ADP. ATP + AMP <=> 2 ADP (R00127, EC 2.7.4.3). Catalysed by adenylate kinase: Ilyop_1789.
4. ADP <=> ATP. ATP + NDP <=> ADP + Nucleoside triphosphate (R00331, EC 2.7.4.6). Catalysed by nucleoside-diphosphate kinase: Ilyop_0679.

[Deoxyribonucleotide biosynthesis, ADP/GDP/CDP/UDP => dATP/dGTP/dCTP/dUTP (module M00053, partly present)]
1. ADP => dADP. dADP + Thioredoxin disulfide + H2O <=> Thioredoxin + ADP (R02017, EC 1.17.4.1). Catalysed by ribonucleoside-diphosphate reductase alpha chain: Ilyop_1136.
2. dADP <=> dATP. ATP + dADP <=> ADP + dATP (R01137, EC 2.7.4.6). Catalysed by nucleoside-diphosphate kinase: Ilyop_0679.
3. New starting compound: GDP => dGDP. dGDP + Thioredoxin disulfide + H2O <=> GDP + Thioredoxin (R02019, EC 1.17.4.1). Catalysed by ribonucleoside-diphosphate reductase alpha chain: Ilyop_1136.
4. dGDP <=> dGTP. ATP + dGDP <=> ADP + dGTP (R01857, EC 2.7.4.6). Catalysed by nucleoside-diphosphate kinase: Ilyop_0679.
5. New starting compound: CDP => dCDP. dCDP + Thioredoxin disulfide + H2O <=> Thioredoxin + CDP (R02024, EC 1.17.4.1). Catalysed by ribonucleoside-diphosphate reductase alpha chain: Ilyop_1136.
6. dCDP <=> dCTP. ATP + dCDP <=> ADP + dCTP (R02326, EC 2.7.4.6). Catalysed by nucleoside-diphosphate kinase: Ilyop_0679.
7. New starting compound: UDP <=> dUDP. dUDP + Thioredoxin disulfide + H2O <=> Thioredoxin + UDP (R02018, EC 1.17.4.1). Catalysed by ribonucleoside-diphosphate reductase alpha chain: Ilyop_1136.
8. dUDP <=> dUTP. ATP + dUDP <=> ADP + dUTP (R02331, EC 2.7.4.6). Catalysed by nucleoside-diphosphate kinase: Ilyop_0679.

[Pyrimidine deoxyribonucleotide biosynthesis, UDP => dTTP (module M00938, partly present)]
1. UDP <=> dUDP. Reaction R02018 (Ilyop_1136), as in step 7 of module M00053.
2. dUDP <=> dUTP. Reaction R02331 (Ilyop_0679), as in step 8 of module M00053.
3. dUTP => dUMP. dUTP + H2O <=> dUMP + Diphosphate (R02100, EC 3.6.1.23). Catalysed by dUTP diphosphatase: Ilyop_0371.
4. dUMP => dTMP. Reaction R02101 or R06613. No gene is listed for this step.
5. dTMP => dTDP. ATP + dTMP <=> ADP + dTDP (R02094, EC 2.7.4.9). Catalysed by dTMP kinase: Ilyop_1771.
6. dTDP <=> dTTP. ATP + dTDP <=> ADP + dTTP (R02093, EC 2.7.4.6). Catalysed by nucleoside-diphosphate kinase: Ilyop_0679.

[Adenine ribonucleotide degradation, AMP => Urate (module M00958, partly present)]
1. AMP => IMP. Reaction R00181. No gene is listed for this step.
2. IMP => Inosine. IMP + H2O <=> Inosine + Orthophosphate (R01126, EC 3.1.3.5). Catalysed by 5'/3'-nucleotidase: Ilyop_1381; 5'-nucleotidase / UDP-sugar diphosphatase: Ilyop_0035.
3. From the substrate of step 1: AMP => Adenosine. AMP + H2O <=> Adenosine + Orthophosphate (R00183, EC 3.1.3.5). Catalysed by 5'/3'-nucleotidase: Ilyop_1381; 5'-nucleotidase / UDP-sugar diphosphatase: Ilyop_0035.
4. Adenosine => Inosine. Adenosine + H2O <=> Inosine + Ammonia (R01560, EC 3.5.4.4). Catalysed by adenosine deaminase: Ilyop_2776; purine-nucleoside/S-methyl-5'-thioadenosine phosphorylase / adenosine deaminase: Ilyop_0322.
5. Inosine <=> Hypoxanthine. Inosine + Orthophosphate <=> Hypoxanthine + alpha-D-Ribose 1-phosphate (R01863, EC 2.4.2.1). Catalysed by purine-nucleoside phosphorylase: Ilyop_0430; purine-nucleoside phosphorylase: Ilyop_1460; purine-nucleoside/S-methyl-5'-thioadenosine phosphorylase / adenosine deaminase: Ilyop_0322; purine/pyrimidine-nucleoside phosphorylase: Ilyop_0827.
6. Hypoxanthine => Xanthine. Reaction R01768 or R01769. No gene is listed for this step.
7. Xanthine => Urate. Reaction R02103 or R02107. No gene is listed for this step.

[Guanine ribonucleotide degradation, GMP => Urate (module M00959, partly present)]
1. GMP => Guanosine. GMP + H2O <=> Guanosine + Orthophosphate (R01227, EC 3.1.3.5). Catalysed by 5'/3'-nucleotidase: Ilyop_1381; 5'-nucleotidase / UDP-sugar diphosphatase: Ilyop_0035.
2. Guanosine <=> Guanine. Guanosine + Orthophosphate <=> Guanine + alpha-D-Ribose 1-phosphate (R02147, EC 2.4.2.1). Catalysed by purine-nucleoside phosphorylase: Ilyop_0430; purine-nucleoside phosphorylase: Ilyop_1460; purine-nucleoside/S-methyl-5'-thioadenosine phosphorylase / adenosine deaminase: Ilyop_0322; purine/pyrimidine-nucleoside phosphorylase: Ilyop_0827.
3. Guanine => Xanthine. Reaction R01676. No gene is listed for this step.
4. Xanthine => Urate. Reaction R02103 or R02107. No gene is listed for this step.

[Further reactions]
* Adenine <=> AMP. AMP + Diphosphate <=> Adenine + 5-Phospho-alpha-D-ribose 1-diphosphate (R00190, EC 2.4.2.7). Catalysed by adenine phosphoribosyltransferase: Ilyop_0686.
* Adenine => Hypoxanthine. Adenine + H2O <=> Hypoxanthine + Ammonia (R01244, EC 3.5.4.2). Catalysed by adenine deaminase: Ilyop_0723.
* Hypoxanthine => IMP. IMP + Diphosphate <=> Hypoxanthine + 5-Phospho-alpha-D-ribose 1-diphosphate (R01132, EC 2.4.2.8). Catalysed by hypoxanthine phosphoribosyltransferase: Ilyop_1319, Ilyop_1320.
* dGTP => Deoxyguanosine. dGTP + H2O <=> Deoxyguanosine + Triphosphate (R01856, EC 3.1.5.1). Catalysed by dGTPase: Ilyop_1426.
* dGMP => Deoxyguanosine. dGMP + H2O <=> Deoxyguanosine + Orthophosphate (R01968, EC 3.1.3.5). Catalysed by 5'/3'-nucleotidase: Ilyop_1381; 5'-nucleotidase / UDP-sugar diphosphatase: Ilyop_0035.
* Deoxyguanosine <=> Guanine. Deoxyguanosine + Orthophosphate <=> Guanine + 2-Deoxy-D-ribose 1-phosphate (R01969, EC 2.4.2.1). Catalysed by purine-nucleoside phosphorylase: Ilyop_0430; purine-nucleoside phosphorylase: Ilyop_1460.
* Guanine => GMP. GMP + Diphosphate <=> Guanine + 5-Phospho-alpha-D-ribose 1-diphosphate (R01229, EC 2.4.2.22, 2.4.2.8). Catalysed by hypoxanthine phosphoribosyltransferase: Ilyop_1319, Ilyop_1320; xanthine phosphoribosyltransferase: Ilyop_1918.
* dGMP <=> dGDP. ATP + dGMP <=> ADP + dGDP (R02090, EC 2.7.4.8). Catalysed by guanylate kinase: Ilyop_0183.
* Uracil => UMP. UMP + Diphosphate <=> Uracil + 5-Phospho-alpha-D-ribose 1-diphosphate (R00966, EC 2.4.2.9). Catalysed by uracil phosphoribosyltransferase: Ilyop_1417.
* UMP => Uridine. UMP + H2O <=> Uridine + Orthophosphate (R00963, EC 3.1.3.5). Catalysed by 5'/3'-nucleotidase: Ilyop_1381; 5'-nucleotidase / UDP-sugar diphosphatase: Ilyop_0035.
* Uridine => UMP. ATP + Uridine <=> ADP + UMP (R00964, EC 2.7.1.48). Catalysed by uridine kinase: Ilyop_1914, Ilyop_2518.
* Uridine => UMP. GTP + Uridine <=> GDP + UMP (R00968, EC 2.7.1.48). Catalysed by uridine kinase: Ilyop_1914, Ilyop_2518.
* Uridine <=> Uracil. Uridine + Orthophosphate <=> Uracil + alpha-D-Ribose 1-phosphate (R01876, EC 2.4.2.2). Catalysed by pyrimidine-nucleoside phosphorylase: Ilyop_1463; purine/pyrimidine-nucleoside phosphorylase: Ilyop_0827.
* CMP => Cytidine. CMP + H2O <=> Cytidine + Orthophosphate (R00511, EC 3.1.3.5). Catalysed by 5'/3'-nucleotidase: Ilyop_1381; 5'-nucleotidase / UDP-sugar diphosphatase: Ilyop_0035.
* Cytidine => CMP. ATP + Cytidine <=> ADP + CMP (R00513, EC 2.7.1.48). Catalysed by uridine kinase: Ilyop_1914, Ilyop_2518.
* CMP <=> CDP. ATP + CMP <=> ADP + CDP (R00512, EC 2.7.4.25). Catalysed by CMP/dCMP kinase: Ilyop_1379.
* Cytidine => CMP. GTP + Cytidine <=> GDP + CMP (R00517, EC 2.7.1.48). Catalysed by uridine kinase: Ilyop_1914, Ilyop_2518.
* Cytidine => Uridine. Cytidine + H2O <=> Uridine + Ammonia (R01878, EC 3.5.4.5). Catalysed by cytidine deaminase: Ilyop_1459.
* Cytidine <=> Cytosine. Cytidine + Orthophosphate <=> Cytosine + alpha-D-Ribose 1-phosphate (R02296, EC 2.4.2.2). Catalysed by pyrimidine-nucleoside phosphorylase: Ilyop_1463; purine/pyrimidine-nucleoside phosphorylase: Ilyop_0827.
* dCMP => dUMP. dCMP + H2O <=> dUMP + Ammonia (R01663, EC 3.5.4.12). Catalysed by dCMP deaminase: Ilyop_1868.
* dUMP => dUDP. ATP + dUMP <=> ADP + dUDP (R02098, EC 2.7.4.9). Catalysed by dTMP kinase: Ilyop_1771.
* dUMP => Deoxyuridine. dUMP + H2O <=> Deoxyuridine + Orthophosphate (R02102, EC 3.1.3.5). Catalysed by 5'/3'-nucleotidase: Ilyop_1381; 5'-nucleotidase / UDP-sugar diphosphatase: Ilyop_0035.
* Deoxyuridine => dUMP. ATP + Deoxyuridine <=> ADP + dUMP (R02099, EC 2.7.1.21). Catalysed by thymidine kinase: Ilyop_1552.
* dCMP => Deoxycytidine. dCMP + H2O <=> Deoxycytidine + Orthophosphate (R01664, EC 3.1.3.5). Catalysed by 5'/3'-nucleotidase: Ilyop_1381; 5'-nucleotidase / UDP-sugar diphosphatase: Ilyop_0035.
* dCMP <=> dCDP. ATP + dCMP <=> ADP + dCDP (R01665, EC 2.7.4.25). Catalysed by CMP/dCMP kinase: Ilyop_1379.
* Deoxycytidine => Deoxyuridine. Deoxycytidine + H2O <=> Deoxyuridine + Ammonia (R02485, EC 3.5.4.5). Catalysed by cytidine deaminase: Ilyop_1459.
* dTMP => Thymidine. dTMP + H2O <=> Thymidine + Orthophosphate (R01569, EC 3.1.3.5). Catalysed by 5'/3'-nucleotidase: Ilyop_1381; 5'-nucleotidase / UDP-sugar diphosphatase: Ilyop_0035.
* Thymidine => dTMP. ATP + Thymidine <=> ADP + dTMP (R01567, EC 2.7.1.21). Catalysed by thymidine kinase: Ilyop_1552.
* Thymidine <=> Thymine. Thymidine + Orthophosphate <=> Thymine + 2-Deoxy-D-ribose 1-phosphate (R01570, EC 2.4.2.2). Catalysed by pyrimidine-nucleoside phosphorylase: Ilyop_1463; purine/pyrimidine-nucleoside phosphorylase: Ilyop_0827.
* dTTP => dTMP. dTTP + H2O <=> dTMP + Diphosphate (R11323, EC 3.6.1.9, 3.6.1.-). Catalysed by nucleoside triphosphate diphosphatase: Ilyop_1900; nucleoside triphosphate pyrophosphatase: Ilyop_0584.
* Adenosine <=> Adenine. Adenosine + Orthophosphate <=> Adenine + alpha-D-Ribose 1-phosphate (R01561, EC 2.4.2.1). Catalysed by purine-nucleoside phosphorylase: Ilyop_0430; purine-nucleoside phosphorylase: Ilyop_1460; purine-nucleoside/S-methyl-5'-thioadenosine phosphorylase / adenosine deaminase: Ilyop_0322; purine/pyrimidine-nucleoside phosphorylase: Ilyop_0827.
* Xanthine => Xanthosine 5'-phosphate. Xanthosine 5'-phosphate + Diphosphate <=> Xanthine + 5-Phospho-alpha-D-ribose 1-diphosphate (R02142, EC 2.4.2.22, 2.4.2.8). Catalysed by hypoxanthine phosphoribosyltransferase: Ilyop_1319, Ilyop_1320; xanthine phosphoribosyltransferase: Ilyop_1918.
* Xanthosine 5'-phosphate => Xanthosine. Xanthosine 5'-phosphate + H2O <=> Xanthosine + Orthophosphate (R02719, EC 3.1.3.5). Catalysed by 5'/3'-nucleotidase: Ilyop_1381; 5'-nucleotidase / UDP-sugar diphosphatase: Ilyop_0035.
* Xanthosine <=> Xanthine. Xanthosine + Orthophosphate <=> Xanthine + alpha-D-Ribose 1-phosphate (R02297, EC 2.4.2.1). Catalysed by purine-nucleoside phosphorylase: Ilyop_0430; purine-nucleoside phosphorylase: Ilyop_1460; purine/pyrimidine-nucleoside phosphorylase: Ilyop_0827.
* ATP => AMP. ATP + H2O <=> AMP + Diphosphate (R00087, EC 3.6.1.9). Catalysed by nucleoside triphosphate diphosphatase: Ilyop_1900.
* ATP => dATP. ATP + Formate <=> dATP + CO2 + H2O (R11634, EC 1.1.98.6). Catalysed by ribonucleoside-triphosphate reductase (formate): Ilyop_2738.
* GTP => GMP. GTP + H2O <=> GMP + Diphosphate (R00426, EC 3.6.1.9). Catalysed by nucleoside triphosphate diphosphatase: Ilyop_1900.
* GTP => dGTP. GTP + Formate <=> dGTP + CO2 + H2O (R11633, EC 1.1.98.6). Catalysed by ribonucleoside-triphosphate reductase (formate): Ilyop_2738.
* UTP => UMP. UTP + H2O <=> UMP + Diphosphate (R00662, EC 3.6.1.9, 3.6.1.-). Catalysed by nucleoside triphosphate diphosphatase: Ilyop_1900; nucleoside triphosphate pyrophosphatase: Ilyop_0584; UTP pyrophosphatase: Ilyop_0616.
* UTP => dUTP. UTP + Formate <=> dUTP + CO2 + H2O (R11635, EC 1.1.98.6). Catalysed by ribonucleoside-triphosphate reductase (formate): Ilyop_2738.
* CTP => CMP. CTP + H2O <=> CMP + Diphosphate (R00515, EC 3.6.1.9, 3.6.1.-). Catalysed by nucleoside triphosphate diphosphatase: Ilyop_1900; nucleoside triphosphate pyrophosphatase: Ilyop_0584.
* CTP => dCTP. CTP + Formate <=> dCTP + CO2 + H2O (R11636, EC 1.1.98.6). Catalysed by ribonucleoside-triphosphate reductase (formate): Ilyop_2738.
* XTP => Xanthosine 5'-phosphate. XTP + H2O <=> Xanthosine 5'-phosphate + Diphosphate (R02720, EC 3.6.1.66). Catalysed by XTP/dITP diphosphohydrolase: Ilyop_1108, Ilyop_1630.
* dIDP <=> dITP. ATP + dIDP <=> ADP + dITP (R03530, EC 2.7.4.6). Catalysed by nucleoside-diphosphate kinase: Ilyop_0679.
* dITP => 2'-Deoxyinosine 5'-phosphate. dITP + H2O <=> 2'-Deoxyinosine 5'-phosphate + Diphosphate (R03531, EC 3.6.1.66). Catalysed by XTP/dITP diphosphohydrolase: Ilyop_1108, Ilyop_1630.
* 2'-Deoxyinosine 5'-phosphate => Deoxyinosine. 2'-Deoxyinosine 5'-phosphate + H2O <=> Deoxyinosine + Orthophosphate (R12958, EC 3.1.3.5). Catalysed by 5'/3'-nucleotidase: Ilyop_1381; 5'-nucleotidase / UDP-sugar diphosphatase: Ilyop_0035.
* Deoxyinosine <=> Hypoxanthine. Deoxyinosine + Orthophosphate <=> Hypoxanthine + 2-Deoxy-D-ribose 1-phosphate (R02748, EC 2.4.2.1). Catalysed by purine-nucleoside phosphorylase: Ilyop_0430; purine-nucleoside phosphorylase: Ilyop_1460.
* IDP <=> ITP. ATP + IDP <=> ADP + ITP (R00722, EC 2.7.4.6). Catalysed by nucleoside-diphosphate kinase: Ilyop_0679.
* dAMP <=> dADP. ATP + dAMP <=> ADP + dADP (R01547, EC 2.7.4.3). Catalysed by adenylate kinase: Ilyop_1789.
* dAMP => Deoxyadenosine. dAMP + H2O <=> Deoxyadenosine + Orthophosphate (R02088, EC 3.1.3.5). Catalysed by 5'/3'-nucleotidase: Ilyop_1381; 5'-nucleotidase / UDP-sugar diphosphatase: Ilyop_0035.
* Deoxyadenosine => Deoxyinosine. Deoxyadenosine + H2O <=> Deoxyinosine + Ammonia (R02556, EC 3.5.4.4). Catalysed by adenosine deaminase: Ilyop_2776.
* Deoxyadenosine <=> Adenine. Deoxyadenosine + Orthophosphate <=> Adenine + 2-Deoxy-D-ribose 1-phosphate (R02557, EC 2.4.2.1). Catalysed by purine-nucleoside phosphorylase: Ilyop_0430; purine-nucleoside phosphorylase: Ilyop_1460.

[Modules complete in this genome]
* Adenine ribonucleotide biosynthesis, IMP => ADP,ATP (M00049)
* Guanine ribonucleotide biosynthesis, IMP => GDP,GTP (M00050)
* Pyrimidine ribonucleotide biosynthesis, UMP => UDP/UTP,CDP/CTP (M00052)
